One subsystem of AGORA 1.03 Porphyromonas endodontalis ATCC 35406, a genome-scale metabolic model of Porphyromonas endodontalis ATCC 35406: 18 reactions and 3 genes.

- L-alanyl-L-aspartate + H2O <=> L-alanine + L-aspartate(1-) in the cytosol. Hydrolysis of L-alanyl-L-aspartate, encoded by g.2242.peg.1180 or (g.2242.peg.546 or g.2242.peg.1042).
- L-alanyl-L-glutamine + H2O <=> L-alanine + L-glutamine in the cytosol. Hydrolysis of L-alanyl-L-glutamine, encoded by g.2242.peg.1180 or (g.2242.peg.546 or g.2242.peg.1042).
- L-alanyl-L-glutamate + H2O <=> L-alanine + L-glutamate(1-) in the cytosol. Hydrolysis of L-alanyl-L-glutamate, encoded by g.2242.peg.1180 or (g.2242.peg.1042 or g.2242.peg.546).
- L-alanylglycine + H2O <=> L-alanine + Glycine in the cytosol. Hydrolysis of L-alanylglycine, encoded by g.2242.peg.1180 or (g.2242.peg.546 or g.2242.peg.1042).
- L-alanyl-L-histidine + H2O <=> L-alanine + L-histidine in the cytosol. Hydrolysis of L-alanyl-L-histidine, encoded by g.2242.peg.1180 or (g.2242.peg.1042 or g.2242.peg.546).
- L-alanyl-L-leucine + H2O <=> L-alanine + L-leucine in the cytosol. Hydrolysis of L-alanyl-L-leucine, encoded by g.2242.peg.1180 or (g.2242.peg.1042 or g.2242.peg.546).
- L-alanyl-L-threonine + H2O <=> L-alanine + L-threonine in the cytosol. Hydrolysis of L-alanyl-L-threonine, encoded by g.2242.peg.1180 or (g.2242.peg.546 or g.2242.peg.1042).
- H2O + L-methionyl-L-alanine <=> L-alanine + L-methionine in the cytosol. Hydrolysis of L-methionyl-L-alanine, encoded by g.2242.peg.1180 or (g.2242.peg.1042 or g.2242.peg.546).
- Glycyl-L-methionine + H2O <=> Glycine + L-methionine in the cytosol. Hydrolysis of Glycyl-L-methionine, encoded by g.2242.peg.1180 or (g.2242.peg.546 or g.2242.peg.1042).
- Glycyl-L-asparagine + H2O <=> L-asparagine + Glycine in the cytosol. Hydrolysis of Glycyl-L-asparagine, encoded by g.2242.peg.1180 or (g.2242.peg.546 or g.2242.peg.1042).
- Glycyl-L-aspartate + H2O <=> L-aspartate(1-) + Glycine in the cytosol. Hydrolysis of Glycyl-L-aspartate, encoded by g.2242.peg.1180 or (g.2242.peg.1042 or g.2242.peg.546).
- Glycyl-L-glutamine + H2O <=> L-glutamine + Glycine in the cytosol. Hydrolysis of Glycyl-L-glutamine, encoded by g.2242.peg.1180 or (g.2242.peg.1042 or g.2242.peg.546).
- Glycyl-L-glutamate + H2O <=> L-glutamate(1-) + Glycine in the cytosol. Hydrolysis of Glycyl-L-glutamate, encoded by g.2242.peg.1180 or (g.2242.peg.546 or g.2242.peg.1042).
- Glycylleucine + H2O <=> Glycine + L-leucine in the cytosol. Hydrolysis of Glycylleucine (EC 3.4.11.2), encoded by g.2242.peg.1180 or (g.2242.peg.546 or g.2242.peg.1042).
- Glycylphenylalanine + H2O <=> Glycine + L-phenylalanine in the cytosol. Hydrolysis of Glycylphenylalanine (EC 3.4.11.2, 3.4.13), encoded by g.2242.peg.1180 or (g.2242.peg.546 or g.2242.peg.1042).
- Glycylproline + H2O <=> Glycine + L-proline in the cytosol. Hydrolysis of Prolylglycine (EC 3.4.13.18), encoded by g.2242.peg.1180 or (g.2242.peg.1042 or g.2242.peg.546).
- Glycyl-L-tyrosine + H2O <=> Glycine + L-tyrosine in the cytosol. Hydrolysis of Glycyl-L-tyrosine, encoded by g.2242.peg.1180 or (g.2242.peg.1042 or g.2242.peg.546).
- Gly-Cys + H2O => L-cysteine + Glycine in the cytosol. Gly-Cys aminopeptidase, encoded by g.2242.peg.1180 or (g.2242.peg.1042 or g.2242.peg.546).

Genes: g.2242.peg.1180, g.2242.peg.546, g.2242.peg.1042

Subsystem: Peptide metabolism